Polyketide sugar unit biosynthesis - Bacillus subtilis PY79
KEGG pathway bsp00523
Organism: Bacillus subtilis PY79 (Prokaryotes > Bacteria > Bacilli > Bacillus)
Projected from a reference pathway through KEGG orthologs, so not all of it need apply to this organism.
Class: Metabolism > Metabolism of terpenoids and polyketides

[dTDP-L-Rha biosynthesis, Glc-1P => dTDP-L-Rha (module M00793, partly present)]
1. D-Glucose 1-phosphate => dTDP-glucose. dTTP + D-Glucose 1-phosphate <=> Diphosphate + dTDP-glucose (R02328, EC 2.7.7.24). Catalysed by glucose-1-phosphate thymidylyltransferase: U712_19075.
2. dTDP-glucose => dTDP-4-oxo-6-deoxy-D-glucose. dTDP-glucose <=> dTDP-4-oxo-6-deoxy-D-glucose + H2O (R06513, EC 4.2.1.46). Catalysed by dTDP-glucose 4,6-dehydratase: U712_19070.
3. dTDP-4-oxo-6-deoxy-D-glucose => dTDP-4-dehydro-beta-L-rhamnose. Reaction R06514. No gene is listed for this step.
4. dTDP-4-dehydro-beta-L-rhamnose => dTDP-L-rhamnose. Reaction R02777. No gene is listed for this step.

[Compounds on the reference map, across all species]
D-Glucose 1-phosphate; dTDP-4-dehydro-beta-L-rhamnose; dTDP-glucose; dTDP-6-deoxy-beta-L-talose; dTDP-L-rhamnose; dTDP-4-amino-4,6-dideoxy-D-glucose; dTDP-D-glucuronate; dTDP-3,4-dioxo-2,6-dideoxy-D-glucose; dTDP-D-fucose; dTDP-4-dimethylamino-4,6-dideoxy-5-C-methyl-D-allose; dTDP-4-oxo-5-C-methyl-L-rhamnose; dTDP-4-amino-4,6-dideoxy-5-C-methyl-D-allose; dTDP-4-oxo-6-deoxy-D-glucose; dTDP-3-oxo-6-deoxy-D-glucose; dTDP-3-oxo-4,6-dideoxy-D-glucose; dTDP-3-amino-3,4,6-trideoxy-D-glucose; dTDP-D-desosamine; dTDP-6-deoxy-D-allose; dTDP-3-methyl-4-oxo-2,6-dideoxy-L-allose; dTDP-L-mycarose; Maltol; dTDP-L-megosamine; dTDP-L-olivose; dTDP-L-oleandrose; dTDP-4-oxo-2,6-dideoxy-D-glucose; dTDP-3-amino-3,6-dideoxy-D-glucose; dTDP-4-oxo-6-deoxy-D-allose; dTDP-4-oxo-2,6-dideoxy-L-mannose; dTDP-4-oxo-2,6-dideoxy-D-allose; dTDP-D-mycaminose; dTDP-3-amino-2,3,6-trideoxy-4-keto-D-glucose; dTDP-5-dimethyl-L-lyxose; dTDP-3-oxo-2,6-dideoxy-D-glucose; dTDP-2,6-dideoxy-D-kanosamine; dTDP-D-angolosamine; dTDP-4-oxo-2,3,6-trideoxy-D-glucose; dTDP-4-amino-2,3,4,6-tetradeoxy-D-glucose; dTDP-D-forosamine; dTDP-3-methyl-4-oxo-2,6-dideoxy-D-glucose; dTDP-3-amino-3,6-dideoxy-alpha-D-galactopyranose; dTDP-3-dimethylamino-3,6-dideoxy-alpha-D-galactopyranose; dTDP-3-dehydro-6-deoxy-alpha-D-galactopyranose; dTDP-3-acetamido-3,6-dideoxy-alpha-D-galactopyranose; dTDP-alpha-D-fucofuranose; dTDP-3-O-methyl-4-oxo-2,6-dideoxy-L-mannose; dTDP-3-N,N-dimethylamino-2,3,6-trideoxy-4-keto-D-glucose; dTDP-3-N,N-dimethylamino-4-oxo-2,3,6-trideoxy-L-allose; dTDP-4-hydroxyamino-4,6-dideoxy-alpha-D-glucose; dTDP-4-deoxy-4-thio-alpha-D-digitoxose; dTDP-3-O-methyl-beta-L-rhamnose; dTDP-4-oxo-alpha-D-xylose; dTDP-4-oxo-2-deoxy-alpha-D-pentos-2-ene; dTDP-4-oxo-2-deoxy-beta-L-xylose; dTDP-4-amino-2,4-dideoxy-beta-L-xylose; dTDP-4-methylamino-2,4-dideoxy-beta-L-xylose; dTDP-4-ethylamino-3-O-methyl-2,4-dideoxy-L-threo-pentopyranose; dTDP-3-methyl-4-oxo-alpha-D-ribopyranose; dTDP-madurosamine

[Related pathways]
- Novobiocin biosynthesis; Amino sugar and nucleotide sugar metabolism; Streptomycin biosynthesis
